Pathway: Cationic antimicrobial peptide (CAMP) resistance - Escherichia coli O157:H7 EDL933 (EHEC)
KEGG pathway ece01503
Organism: Escherichia coli O157:H7 EDL933 (EHEC) (Prokaryotes > Bacteria > Enterobacteria > Escherichia)
Projected from a reference pathway through KEGG orthologs, so not all of it need apply to this organism.
Class: Human Diseases > Drug resistance: antimicrobial

Cationic antimicrobial peptides (CAMPs) play an important role in host defense against microbial infection and are key components of the innate immune response. These are found among all classes of life ranging from prokaryotes to humans. In addition to the natural peptides, thousands of synthetic variants have been produced. CAMPs weaken the integrity of the bacterial inner and outer membranes and subsequently kill bacterial cells. On the other hand, bacteria have developed a number of mechanisms against CAMPs. These resistance mechanisms include decreased affinity to CAMPs by substitution of anionic cell surface constituents with cationic molecules; biosynthesis and crosslinking of cell envelope components; external trapping mechanisms that bind or neutralize the CAMPs by direct secretion of proteins, or the release of CAMPs binding molecules from the host cell surface; membrane efflux pumps; and production of peptidases.

Interactions and regulation (reference wiring, genes placed by orthology)
* Key: -> activation, -| inhibition, => induced expression, =| repressed expression, --- binding, -+- dissociation, ..> indirect effect, -/- lost interaction, ... state change.
* C18G peptide -> phoQ
* phoQ -> phoP
* phoP => crcA; Z3511 [arnB]; Z3512 [arnC]; Z3513 [arnA]; Z3514 [arnD]; Z3515 [arnT]; Z3516 [arnE]; Z3517 [arnF]; pmrD/Z3518 [pmrD]
* pmrD/Z3518 [pmrD] -> basR
* basR => Z3511 [arnB]; Z3512 [arnC]; Z3513 [arnA]; Z3514 [arnD]; Z3515 [arnT]; Z3516 [arnE]; Z3517 [arnF]; yjdB/Z1140 [eptA]/Z1579 [eptA]
* basS -> basR
* sapA --- sapB
* sapD --- sapB
* sapF --- sapC
* cutF -> cpxA
* cpxA -> cpxR
* cpxR => amiA/amiB/Z4134 [amiABC]; ybiS group (ybiS, ycfS, ynhG, erfK); htrA; dsbA; ppiA; marA
* marA => acrA/Z2509 [acrA]; acrB/Z2508 [acrB]; tolC
* acrA/Z2509 [acrA] --- acrB/Z2508 [acrB]
* the complex of acrA/Z2509 [acrA] + acrB/Z2508 [acrB] --- tolC
* lpxA -> KDO2-lipid A

Genes
* phoQ (Z1858): sensor protein PhoQ [K07637; EC 2.7.13.3]
* phoP (Z1859): transcriptional regulatory protein [K07660]
* yhjW (Z4964): orf, hypothetical protein [K12975; EC 2.7.8.42]
* crcA (Z0767): orf, hypothetical protein [K12973; EC 2.3.1.251]
* Z3511: putative enzyme [K07806; EC 2.6.1.87]
* Z3512: putative sugar transferase [K10012; EC 2.4.2.53]
* Z3513: putative transformylase [K10011; EC 2.1.2.13, 1.1.1.305]
* Z3514: orf, hypothetical protein [K13014; EC 3.5.1.-]
* Z3515: orf, hypothetical protein [K07264; EC 2.4.2.43]
* Z3516: hypothetical protein [K12962]
* Z3517: hypothetical protein [K12963]
* Z3518: hypothetical protein [K19238]
* pmrD (Z3519): polymyxin resistance protein B [K19238]
* basS (Z5714): sensor protein for basR [K07643; EC 2.7.13.3]
* basR (Z5715): transcriptional regulatory protein 2-component regulatory system member [K07771]
* Z1140: unknown [K03760; EC 2.7.8.43]
* Z1579: hypothetical protein [K03760; EC 2.7.8.43]
* yjdB (Z5716): orf, hypothetical protein [K03760; EC 2.7.8.43]
* sapA (Z2494): homolog of Salmonella peptide transport periplasmic protein [K19226]
* sapB (Z2496): homolog of Salmonella peptide transport permease protein [K19227]
* sapC (Z2498): homolog of Salmonella peptide transport permease protein [K19228]
* sapD (Z2499): putative ATP-binding protein of peptide transport system [K19229]
* sapF (Z2500): putative ATP-binding protein of peptide transport system [K19230]
* cutF (Z0204): copper homeostasis protein (lipoprotein) [K06079]
* cpxA (Z5456): probable sensor protein (histidine protein kinase), acting on arcA [K07640; EC 2.7.13.3]
* cpxR (Z5457): transcriptional regulator in 2-component system [K07662]
* amiA (Z3700): N-acetylmuramoyl-l-alanine amidase I [K01448; EC 3.5.1.28]
* Z4134: putative amidase [K01448; EC 3.5.1.28]
* amiB (Z5776): N-acetylmuramoyl-l-alanine amidase II; a murein hydrolase [K01448; EC 3.5.1.28]
* ybiS (Z1041): orf, hypothetical protein [K19236]
* ycfS (Z1752): orf, hypothetical protein [K19236]
* ynhG (Z2706): orf, hypothetical protein [K19236]
* erfK (Z3150): orf, hypothetical protein [K19236]
* htrA (Z0173): periplasmic serine protease Do; heat shock protein HtrA [K04771; EC 3.4.21.107]
* dsbA (Z5392): protein disulfide isomerase I, essential for cytochrome c synthesis and formate-dependent reduction [K03673; EC 1.8.4.15]
* ppiA (Z4724): peptidyl-prolyl cis-trans isomerase A (rotamase A) [K03767; EC 5.2.1.8]
* marA (Z2170): multiple antibiotic resistance; transcriptional activator of defense systems [K13632]
* acrA (Z0578): acridine efflux pump [K03585]
* Z2509: putative efflux pump [K03585]
* acrB (Z0576): acridine efflux pump [K18138]
* Z2508: putative efflux pump [K18138]
* tolC (Z4392): outer membrane channel; specific tolerance to colicin E1; segregation of daughter chromosomes [K12340]
* lpxA (Z0193): UDP-N-acetylglucosamine acetyltransferase; lipid A biosynthesis [K00677; EC 2.3.1.129]
